Cholesterol metabolism in Homo sapiens
Subsystem of blankName (saracardoso/Metabolic_Models), a genome-scale metabolic model of Homo sapiens. It holds 57 reactions and 31 genes.

reaction | equation | compartment | EC | gene rule | PMID
MAR01437 | acetoacetyl-CoA + acetyl-CoA + H2O -> CoA + H+ + HMG-CoA | cytosol | 2.3.3.10 | HMGCS1 | 7913309, 11087424, 11108725, 1358203, 7893153
MAR01451 | (R)-5-diphosphomevalonate + ATP -> ADP + CO2 + isopentenyl-pPP + Pi | cytosol | 4.1.1.33 | MVD | 8626466, 11108725, 12121718, 12520181, 12736493, 12913254, 14972328, 15467276, 17180682, 8626466, 9375384
MAR01457 | dimethylallyl-PP + isopentenyl-pPP -> geranyl-PP + PPi | cytosol | 2.5.1.1, 2.5.1.10, 2.5.1.29 | GGPS1 or FDPS | 10026212, 9741684, 16684881, 11108725, 12121718, 17180682, 7295734, 8119922, 8188698
MAR01460 | geranyl-PP + isopentenyl-pPP -> farnesyl-PP + PPi | cytosol | 2.5.1.1, 2.5.1.10, 2.5.1.29 | GGPS1 or FDPS | 10026212, 9741684, 16684881, 11108725, 12121718, 17180682, 7295734, 8119922, 8188698
MAR01531 | H+ + NADH + O2 + provitamin D3 -> 27alpha-hydroxy-7-dehydrocholesterol + H2O + NAD+ | cytosol | 1.14.13.15 | CYP27A1 | 11254748, 12581873 Closed in the default model.
MAR01570 | H+ + NADPH + zymosterol -> cholestenol + NADP+ | cytosol | 1.3.1.72 | DHCR24 | 12162789, 9291139, 9638657 Closed in the default model.
MAR01577 | HMG-CoA -> acetoacetate + acetyl-CoA | mitochondria | 4.1.3.4 | HMGCL or HMGCLL1 | 8440722, 164460, 8440722
MAR01576 | acetoacetate + ATP + CoA -> acetoacetyl-CoA + AMP + PPi | mitochondria | 6.2.1.16 | AACS | 4073493 Closed in the default model.
MAR03105 | acetoacetyl-CoA + CoA <-> 2 acetyl-CoA | peroxisome | 2.3.1.9 | ACAT2 | 10064897, 10806397, 1121274, 11330060, 15733928, 1679347, 16927236, 17236799, 1735445, 1979337, 3194209, 6131897, 6378901, 7911016, 8241273
MAR04630 | 2 H+ + HMG-CoA + 2 NADPH -> (R)-mevalonate + CoA + 2 NADP+ | peroxisome | 1.1.1.34 | HMGCR | 10698924, 11108725, 12454262, 3745272, 3883347 Closed in the default model.
Mevalonate Kinase (ATP) | (R)-mevalonate + ATP -> ADP + H+ + (R)-5-phosphomevalonate | peroxisome | 2.7.1.36 | MVK | 11111079
Phosphomevalonate Kinase | ATP + (R)-5-phosphomevalonate -> ADP + (R)-5-diphosphomevalonate | peroxisome | 2.7.4.2 | PMVK | 11111079
Diphosphomevalonate Decarboxylase | ATP + (R)-5-diphosphomevalonate -> ADP + CO2 + isopentenyl-pPP + Pi | peroxisome | 4.1.1.33 | MVD | 8188698
Dimethylallyltranstransferase | isopentenyl-pPP + dimethylallyl-PP -> PPi + geranyl-PP | peroxisome | 2.5.1.1 | FDPS | 8188698
Geranyltranstransferase | isopentenyl-pPP + geranyl-PP -> PPi + farnesyl-PP | peroxisome | 2.5.1.10 | FDPS | 8188698
Isopentenyl-Diphosphate D-Isomerase | isopentenyl-pPP <-> dimethylallyl-PP | peroxisome | 5.3.3.2 | IDI1 or IDI2 | 11111079
Hydroxymethylglutaryl Coenzyme A Lyase | HMG-CoA -> acetyl-CoA + acetoacetate | peroxisome | 4.1.3.4 | HMGCL | 11111079
Cytochrome P450 Lanosterol 14-Alpha-Demethylase (NADP) | 2 H+ + lanosterol + 3 NADPH + 3 O2 -> 4,4-dimethyl-5alpha-cholesta-8,14,24-trien-3beta-ol + formate + 4 H2O + 3 NADP+ | cytosol | 1.14.14.1 | CYP4F8 | 10405341
Cholesterol Monooxygenase | cholesterol + H+ + NADPH + O2 <-> H2O + NADP+ + 20-hydroxycholesterol | mitochondria | - | - | 1525048
Squalene Synthase | H+ + NADPH + 2 farnesyl-PP -> NADP+ + 2 PPi + squalene | endoplasmic reticulum | 2.5.1.21 | FDFT1 | 1318747
Squalene Epoxidase, Endoplasmic Reticular (NADP) | H+ + NADPH + O2 + squalene -> H2O + NADP+ + squalene 2,3-oxide | endoplasmic reticulum | 1.14.99.7 | SQLE | 1964954
Lanosterol Synthase | squalene 2,3-oxide -> lanosterol | endoplasmic reticulum | 5.4.99.7 | LSS | 17925399, 17925400, 18830876, 18830877
Lanosterol, NADPH:Oxygen Oxidoreductase (14-Methyl Cleaving) | 2 H+ + 3 NADPH + 3 O2 + lanosterol -> formate + 4 H2O + 3 NADP+ + 4,4-dimethyl-5alpha-cholesta-8,14,24-trien-3beta-ol | endoplasmic reticulum | 1.14.13.70 | CYP51A1 | 11969204, 7946524
C-14 Sterol Reductase | H+ + NADPH + 4,4-dimethyl-5alpha-cholesta-8,14,24-trien-3beta-ol -> NADP+ + 14-demethyllanosterol | endoplasmic reticulum | 1.3.1.70 | TM7SF2 | 16784888 Closed in the default model.
C-4 Sterol Methyl Oxidase (4, 4-Dimethylzymosterol) | 3 H+ + 3 NADPH + 3 O2 + 14-demethyllanosterol -> 4 H2O + 3 NADP+ + 4alpha-carboxy-4beta-methyl-5alpha-cholesta-8,24-dien-3beta-ol | endoplasmic reticulum | 4.2.1.17 | MSMO1 | - Closed in the default model.
C-3 Sterol Dehydrogenase (4-Methylzymosterol) | NADP+ + 4alpha-carboxy-4beta-methyl-5alpha-cholesta-8,24-dien-3beta-ol -> CO2 + H+ + NADPH + 3-keto-4-methylzymosterol | endoplasmic reticulum | - | NSDHL | 10710235, 14506130
C-4 Methyl Sterol Oxidase | NADP+ + O2 + 3-keto-4-methylzymosterol -> CO2 + H+ + NADPH + Zymosterol Intermediate 2 | endoplasmic reticulum | - | NSDHL | -
C-3 Sterol Keto Reductase (Zymosterol) | H+ + NADPH + Zymosterol Intermediate 2 -> NADP+ + zymosterol | endoplasmic reticulum | 4.2.1.17 | HSD17B4 | 12829805
3-Beta-Hydroxysteroid-Delta (8), Delta (7)-Isomerase | zymosterol -> 5alpha-cholesta-7,24-dien-3beta-ol | endoplasmic reticulum | 5.3.3.5 | EBP | 10391219
Lathosterol Oxidase | H+ + NADPH + O2 + 5alpha-cholesta-7,24-dien-3beta-ol -> 2 H2O + NADP+ + 7-dehydrodesmosterol | endoplasmic reticulum | 1.3.3.2 | SC5D | 10344195 Closed in the default model.
7-Dehydrocholesterol Reductase | H+ + NADPH + 7-dehydrodesmosterol -> NADP+ + desmosterol | endoplasmic reticulum | 1.3.1.21 | DHCR7 | 9465114 Closed in the default model.
24-Dehydrocholesterol Reductase [Precursor] | FADH2 + desmosterol -> cholesterol + FAD | endoplasmic reticulum | 2.3.1.42 | DHCR24 | 17984220, 19520779, 19520780 Closed in the default model.
Desmosterol Reductase | H+ + NADPH + desmosterol -> cholesterol + NADP+ | endoplasmic reticulum | - | DHCR24 | 17015489, 18216769, 6833883, 11229876 Closed in the default model.
Lanosterol D24-Reductase | NADP+ + lathosterol <-> H+ + NADPH + 5alpha-cholesta-7,24-dien-3beta-ol | endoplasmic reticulum | 1.3.1.72 | DHCR24 | 7946524
Delta24-Sterol Reductase | H+ + NADPH + zymosterol -> NADP+ + cholestenol | endoplasmic reticulum | 1.3.1.72 | DHCR24 | 12162789, 9291139, 9638657 Closed in the default model.
3-Beta-Hydroxysteroid-Delta (8), Delta (7)-Isomerase | cholestenol -> lathosterol | endoplasmic reticulum | 5.3.3.5 | EBP | 10391219
Lathosterol Oxidase | H+ + NADPH + O2 + lathosterol -> 2 H2O + NADP+ + provitamin D3 | endoplasmic reticulum | 1.3.3.2 | SC5D or CYP7A1 | 10344195 Closed in the default model.
7-Dehydrocholesterol Reductase | H+ + NADPH + provitamin D3 -> cholesterol + NADP+ | endoplasmic reticulum | 1.3.1.21 | DHCR7 | 15670717 Closed in the default model.
5Alpha-Cholest-7-En-3Beta-Ol Delta7-Delta8-Isomerase | lathosterol <-> cholestenol | endoplasmic reticulum | 5.3.3.5 | EBP | 12133002, 4475632, 5810070
C-4 Methyl Sterol Oxidase | NAD+ + O2 + 3-keto-4-methylzymosterol -> CO2 + H+ + NADH + Zymosterol Intermediate 2 | endoplasmic reticulum | - | MSMO1 or NSDHL | - Closed in the default model.
Hydroxysteroid (17-Beta) Dehydrogenase 7 | 3 H+ + NADP+ + 3-keto-4-methylzymosterol <-> NADPH + 4alpha-methylzymosterol | endoplasmic reticulum | 1.1.1.270 | HSD17B7 | 10544267, 12732193, 12829805
Biosynthesis of Steroids Enzyme Catalyzed | 2 H2O + 4alpha-methylzymosterol -> CO2 + 6 H+ + zymosterol | endoplasmic reticulum | - | - | 11108725
C-3 Sterol Dehydrogenase (4-Methylzymosterol) | NAD+ + 4alpha-carboxy-4beta-methyl-5alpha-cholesta-8,24-dien-3beta-ol -> CO2 + H+ + NADH + 3-keto-4-methylzymosterol | endoplasmic reticulum | - | NSDHL | 12829805 Closed in the default model.
4, 4-Dimethyl-5A-Cholesta-8, 24-Dien-3B-Ol:NADP+ D14-Oxidoreductase | NADP+ + 14-demethyllanosterol <-> H+ + NADPH + 4,4-dimethyl-5alpha-cholesta-8,14,24-trien-3beta-ol | endoplasmic reticulum | 1.3.1.70 | TM7SF2 | 11969204, 7946524
Methylsterol Monooxygenase | H+ + NADPH + 2 O2 + 14-demethyllanosterol -> 2 H2O + NADP+ + 4alpha-carboxy-4beta-methyl-5alpha-cholesta-8,24-dien-3beta-ol | endoplasmic reticulum | 1.14.13.72 | - | 14653780, 6299366, 7430141
Farnesyl-Diphosphate:Farnesyl-Diphosphate Farnesyltransferase | 2 farnesyl-PP -> PPi + presqualene-PP | endoplasmic reticulum | 2.5.1.21 | FDFT1 | 11108725, 1527001, 17180682, 7864626, 8509416 Closed in the default model.
Presqualene Diphosphate:Farnesyl-Diphosphate Farnesyltransferase | H+ + NADPH + presqualene-PP -> NADP+ + PPi + squalene | endoplasmic reticulum | 2.5.1.21 | FDFT1 | 10449533, 1527001, 7864626, 8509416 Closed in the default model.
RE3180C | 3 24,25-dihydrolanosterol + CO2 -> 2 H2O + 3 4,4-Dimethylcholesta-8(9),14-Dien-3Beta-Ol + 4 One Carbon Unit | cytosol | - | - | 11111101 Closed in the default model.
Delta14-Sterol Reductase | H+ + NADPH + 4,4-Dimethylcholesta-8(9),14-Dien-3Beta-Ol -> 4,4-dimethyl-5alpha-cholesta-8-en-3-beta-ol + NADP+ | cytosol | 1.3.1.70 | TM7SF2 | 11111101 Closed in the default model.
RE3181C | CO2 + 3 lanosterol -> 3 4,4-dimethyl-5alpha-cholesta-8,14,24-trien-3beta-ol + 2 H2O + 4 One Carbon Unit | cytosol | - | - | 11111101 Closed in the default model.
Hydrolysis of 1-Gamma-Linolenoyl-Cholesterol, Cholesterol-Ester (18:3, Delta 6, 9, 12) | H2O + 1-Gamma-Linolenoyl-Cholesterol, Cholesterol-Ester (18:3, Delta 6, 9, 12) -> cholesterol + gamma-linolenate + H+ | lysosome | 3.1.1.13 | LIPA or CEL | 377822
Hydrolysis of 1-Linoleoyl-Cholesterol, Cholesterol-Ester (18:2, Delta 9, 12) | H2O + 1-Linoleoyl-Cholesterol, Cholesterol-Ester (18:2, Delta 9, 12) -> cholesterol + H+ + linoleate | lysosome | 3.1.1.13 | LIPA or CEL | 377822
Hydrolysis of 1-Vaccenoyl-Cholesterol, Cholesterol-Ester (18:1, Delta 11) | H2O + 1-Vaccenoyl-Cholesterol, Cholesterol-Ester (18:1, Delta 11) -> cholesterol + cis-vaccenic acid + H+ | lysosome | 3.1.1.13 | LIPA or CEL | 377822
Hydrolysis of 1-Timnodnoyl-Cholesterol, Cholesterol-Ester (20:5, Delta 5, 8, 11, 14, 17) | H2O + 1-Timnodnoyl-Cholesterol, Cholesterol-Ester (20:5, Delta 5,8,11,14,17) -> cholesterol + EPA + H+ | lysosome | 3.1.1.13 | LIPA or CEL | 377822
Hydrolysis of Cholesteryl Arachidonate, Cholesterol-Ester (20:4, Delta 5, 8, 11, 14) | H2O + Cholesteryl Arachidonate, Cholesterol-Ester (20:4, Delta 5,8,11,14) -> arachidonate + cholesterol + H+ | lysosome | 3.1.1.13 | LIPA or CEL | 377822
Hydrolysis of Cholesteryl Docosahexanoate, Cholesterol-Ester (22:6, Delta 4, 7, 10, 13, 16, 19) | H2O + Cholesteryl Docosahexanoate, Cholesterol-Ester (22:6, Delta 4,7,10,13,16,19) -> cholesterol + DHA + H+ | lysosome | 3.1.1.13 | LIPA or CEL | 377822
Formation of Mevalonate-Lactone | (R)-mevalonate + H+ -> H2O + Mevalonate-Lactone | cytosol | - | - | 11522061 Closed in the default model.